Fatty acid elongation in Bacillus cereus (strain AH187)
Subsystem of Path2Models BMID000000141172, a genome-scale metabolic model of Bacillus cereus (strain AH187). It holds 19 reactions and 11 genes.
The model assigns no subsystems; reactions are grouped by the KEGG pathway of their KEGG reaction, so a group may be only a fragment of its pathway. Arrows are two-way because the pipeline did not curate directions.

1. butanoyl-CoA:acetyl-CoA C-butanoyltransferase, EC 2.3.1.155, 2.3.1.16, 2.3.1.9
   CoA + 3-oxohexanoyl-CoA ⇌ acetyl-CoA(4-) + butanoyl-CoA  (intracellular)
   Genes: BCAH187_A3657 or BCAH187_A4150 or BCAH187_A5522 or BCAH187_A5155

2. Hexanoyl-CoA:acetyl-CoA C-acyltransferase, EC 2.3.1.155, 2.3.1.16, 2.3.1.9
   CoA + 3-oxooctanoyl-CoA ⇌ acetyl-CoA(4-) + hexanoyl-CoA  (intracellular)
   Genes: BCAH187_A5155

3. Octanoyl-CoA:acetyl-CoA C-acyltransferase, EC 2.3.1.155, 2.3.1.16, 2.3.1.9
   CoA + 3-oxodecanoyl-CoA ⇌ acetyl-CoA(4-) + octanoyl-CoA(4-)  (intracellular)
   Genes: BCAH187_A5155

4. Decanoyl-CoA:acetyl-CoA C-acyltransferase, EC 2.3.1.155, 2.3.1.16, 2.3.1.9
   CoA + 3-oxolauroyl-CoA ⇌ acetyl-CoA(4-) + decanoyl-CoA  (intracellular)
   Genes: BCAH187_A5155

5. Lauroyl-CoA:acetyl-CoA C-acyltransferase, EC 2.3.1.155, 2.3.1.16, 2.3.1.9
   CoA + 3-oxotetradecanoyl-CoA ⇌ acetyl-CoA(4-) + lauroyl-CoA(4-)  (intracellular)
   Genes: BCAH187_A5155

6. myristoyl-CoA:acetylCoA C-myristoyltransferase, EC 2.3.1.155, 2.3.1.16, 2.3.1.9
   CoA + 3-oxopalmitoyl-CoA(4-) ⇌ acetyl-CoA(4-) + myristoyl-CoA(4-)  (intracellular)
   Genes: BCAH187_A5155

7. (S)-hydroxyhexanoyl-CoA:NAD+ oxidoreductase, EC 1.1.1.211, 1.1.1.35
   H(+) + NADH(2-) + 3-oxohexanoyl-CoA ⇌ (S)-3-hydroxyhexanoyl-CoA + NAD(+)  (intracellular)
   Genes: BCAH187_A5156

8. (S)-Hydroxyhexanoyl-CoA hydro-lyase, EC 4.2.1.-, 4.2.1.17, 4.2.1.74
   H2O + trans-hex-2-enoyl-CoA ⇌ (S)-3-hydroxyhexanoyl-CoA  (intracellular)
   Genes: BCAH187_A4652

9. (S)-hydroxyoctanoyl-CoA:NAD+ oxidoreductase, EC 1.1.1.211, 1.1.1.35
   H(+) + NADH(2-) + 3-oxooctanoyl-CoA ⇌ (S)-3-hydroxyoctanoyl-CoA + NAD(+)  (intracellular)
   Genes: BCAH187_A5156

10. (S)-Hydroxyoctanoyl-CoA hydro-lyase, EC 4.2.1.17, 4.2.1.74
   H2O + trans-oct-2-enoyl-CoA ⇌ (S)-3-hydroxyoctanoyl-CoA  (intracellular)
   Genes: BCAH187_A4652

11. (S)-hydroxydecanoyl-CoA:NAD+ oxidoreductase, EC 1.1.1.211, 1.1.1.35
   H(+) + NADH(2-) + 3-oxodecanoyl-CoA ⇌ (S)-3-hydroxydecanoyl-CoA + NAD(+)  (intracellular)
   Genes: BCAH187_A5156

12. (S)-Hydroxydecanoyl-CoA hydro-lyase, EC 4.2.1.17, 4.2.1.74
   H2O + trans-dec-2-enoyl-CoA ⇌ (S)-3-hydroxydecanoyl-CoA  (intracellular)
   Genes: BCAH187_A4652 or MetaCyc_GHXM_1035_MONOMER or MetaCyc_GHXM_2559_MONOMER or MetaCyc_GHXM_4584_MONOMER

13. (S)-3-hydroxydodecanoyl-CoA:NAD+ oxidoreductase, EC 1.1.1.211, 1.1.1.35
   H(+) + NADH(2-) + 3-oxolauroyl-CoA ⇌ (S)-3-hydroxylauroyl-CoA + NAD(+)  (intracellular)
   Genes: BCAH187_A5156

14. (S)-3-Hydroxydodecanoyl-CoA hydro-lyase, EC 4.2.1.17, 4.2.1.74
   H2O + trans-dodec-2-enoyl-CoA(4-) ⇌ (S)-3-hydroxylauroyl-CoA  (intracellular)
   Genes: BCAH187_A4652

15. (S)-3-Hydroxytetradecanoyl-CoA:NAD+ oxidoreductase, EC 1.1.1.211, 1.1.1.35
   H(+) + NADH(2-) + 3-oxotetradecanoyl-CoA ⇌ (S)-3-hydroxytetradecanoyl-CoA + NAD(+)  (intracellular)
   Genes: BCAH187_A5156

16. (S)-3-Hydroxytetradecanoyl-CoA hydro-lyase, EC 4.2.1.17, 4.2.1.74
   H2O + trans-tetradec-2-enoyl-CoA ⇌ (S)-3-hydroxytetradecanoyl-CoA  (intracellular)
   Genes: BCAH187_A4652

17. (S)-3-Hydroxyhexadecanoyl-CoA:NAD+ oxidoreductase, EC 1.1.1.211, 1.1.1.35
   H(+) + NADH(2-) + 3-oxopalmitoyl-CoA(4-) ⇌ NAD(+) + (S)-3-hydroxypalmitoyl-CoA  (intracellular)
   Genes: BCAH187_A5156

18. (S)-3-Hydroxyhexadecanoyl-CoA hydro-lyase, EC 4.2.1.17, 4.2.1.74
   H2O + (E)-hexadec-2-enoyl-CoA ⇌ (S)-3-hydroxypalmitoyl-CoA  (intracellular)
   Genes: BCAH187_A4652

19. Palmitoyl-CoA hydrolase, EC 3.1.2.2, 3.1.2.22
   H2O + palmitoyl-CoA ⇌ H(+) + palmitate + CoA  (intracellular)
   Genes: BCAH187_A1250 or BCAH187_A4654